tRNA metabolism in Saccharomyces cerevisiae S288C
Subsystem of Model Exported from COBRA Toolbox (hongzhonglu/yeast_GEM_multi_omics_analysis), a genome-scale metabolic model of Saccharomyces cerevisiae S288C. It holds 29 reactions and 29 genes.

- ATP + L-asparagine + tRNA(Asn) -> AMP + Asn-tRNA(Asn) + diphosphate in the cytoplasm. Asparaginyl-tRNA synthetase, encoded by DED81 [YHR019C].
- ATP + L-asparagine + tRNA(Asn) -> AMP + Asn-tRNA(Asn) + diphosphate in the cytoplasm. asparaginyl-tRNA synthetase, miotchondrial, encoded by SLM5 [YCR024C].
- ATP + L-aspartate + tRNA(Asp) -> AMP + Asp-tRNA(Asp) + diphosphate in the cytoplasm. Aspartyl-tRNA synthetase, encoded by DPS1 [YLL018C].
- ATP + L-cysteine + tRNA(Cys) -> AMP + Cys-tRNA(Cys) + diphosphate in the cytoplasm. cysteinyl-tRNA synthetase, encoded by CRS1 [YNL247W].
- ATP + L-glutamine + tRNA(Gln) -> AMP + diphosphate + Gln-tRNA(Gln) in the cytoplasm. glutaminyl-tRNA synthetase, encoded by GLN4 [YOR168W].
- ATP + L-glutamate + tRNA(Glu) -> AMP + diphosphate + Glu-tRNA(Glu) in the cytoplasm. glutamyl-tRNA synthetase, encoded by GUS1 [YGL245W].
- ATP + L-histidine + tRNA(His) -> AMP + diphosphate + His-tRNA(His) in the cytoplasm. histidyl-tRNA synthetase, encoded by HTS1 [YPR033C].
- ATP + L-histidine + tRNA(His) -> AMP + diphosphate + His-tRNA(His) in the cytoplasm. histidyl-tRNA synthetase, encoded by HTS1 [YPR033C].
- ATP + L-isoleucine + tRNA(Ile) -> AMP + diphosphate + Ile-tRNA(Ile) in the cytoplasm. isoleucyl-tRNA synthetase, encoded by ILS1 [YBL076C].
- ATP + L-leucine + tRNA(Leu) -> AMP + diphosphate + Leu-tRNA(Leu) in the cytoplasm. leucyl-tRNA synthetase, encoded by CDC60 [YPL160W].
- ATP + L-lysine + tRNA(Lys) -> AMP + diphosphate + Lys-tRNA(Lys) in the cytoplasm. lysyl-tRNA synthetase, encoded by KRS1 [YDR037W].
- ATP + L-methionine + tRNA(Met) -> AMP + diphosphate + Met-tRNA(Met) in the cytoplasm. methionyl-tRNA synthetase, encoded by MES1 [YGR264C].
- ATP + L-phenylalanine + tRNA(Phe) -> AMP + diphosphate + Phe-tRNA(Phe) in the cytoplasm. phenylalanyl-tRNA synthetase, encoded by FRS2 [YFL022C] and FRS1 [YLR060W].
- ATP + L-phenylalanine + tRNA(Phe) -> AMP + diphosphate + Phe-tRNA(Phe) in the cytoplasm. phenylalanyl-tRNA synthetase, encoded by MSF1 [YPR047W].
- ATP + L-proline + tRNA(Pro) -> AMP + diphosphate + Pro-tRNA(Pro) in the cytoplasm. prolyl-tRNA synthetase, encoded by YHR020W. model.S(601,719) curated (PR #222)
- ATP + L-serine + tRNA(Ser) -> AMP + diphosphate + Ser-tRNA(Ser) in the cytoplasm. seryl-tRNA synthetase, encoded by SES1 [YDR023W] or DIA4 [YHR011W].
- ATP + L-threonine + tRNA(Thr) -> AMP + diphosphate + Thr-tRNA(Thr) in the cytoplasm. threonyl-tRNA synthetase, encoded by THS1 [YIL078W].
- ATP + L-tryptophan + tRNA(Trp) -> AMP + diphosphate + Trp-tRNA(Trp) in the cytoplasm. tryptophanyl-tRNA synthetase, encoded by WRS1 [YOL097C].
- ATP + L-valine + tRNA(Val) -> AMP + diphosphate + Val-tRNA(Val) in the cytoplasm. valyl-tRNA synthetase, encoded by VAS1 [YGR094W].
- ATP + L-valine + tRNA(Val) -> AMP + diphosphate + Val-tRNA(Val) in the cytoplasm. valyl-tRNA synthetase, encoded by VAS1 [YGR094W].
- ATP + H2O + L-glutamyl-tRNA(Gln) + L-glutamine -> ADP + H+ + L-glutamate + phosphate + Gln-tRNA(Gln) in the cytoplasm. Glutamyl-tRNA(Gln) amidotransferase subunit B, mitochondrial (Glu-AdT subunit B) (EC 6.3.5.-) (Cytochrome c oxidase assembly factor PET112), encoded by PET112 [YBL080C]. added after new annotation (PR #142) | model.S(606,3523) curated (PR #222)
- ATP + L-glutamate + tRNA(Glu) -> AMP + diphosphate + Glu-tRNA(Glu) in the cytoplasm. glutamyl-tRNA synthetase, encoded by MSE1 [YOL033W].
- H2O + Glycyl-tRNA(Ala) <-> H+ + L-glycine + tRNA(Ala) in the cytoplasm. D-aminoacyl-tRNA deacylase (DTD) (EC 3.1.1.96) (D-tyrosyl-tRNA(Tyr) deacylase) (Gly-tRNA(Ala) deacylase) (EC 3.1.1.-), encoded by DTD1 [YDL219W]. added after new annotation (PR #142) | model.S(601,3584) curated (PR #222)
- ATP + L-glycine + tRNA(Gly) -> AMP + diphosphate + Gly-tRNA(Gly) in the cytoplasm. glycyl-tRNA synthetase, encoded by GRS1 [YBR121C] or GRS2 [YPR081C].
- ATP + L-alanine + tRNA(Ala) -> Ala-tRNA(Ala) + AMP + diphosphate in the cytoplasm. alanyl-tRNA synthetase, encoded by ALA1 [YOR335C].
- H2O + D-tyrosyl-tRNA(Tyr) <-> H+ + tRNA(Tyr) + D-tyrosine in the cytoplasm. D-aminoacyl-tRNA deacylase (DTD) (EC 3.1.1.96) (D-tyrosyl-tRNA(Tyr) deacylase) (Gly-tRNA(Ala) deacylase) (EC 3.1.1.-), encoded by DTD1 [YDL219W]. added after new annotation (PR #142)
- ATP + L-tyrosine + tRNA(Tyr) -> AMP + diphosphate + Tyr-tRNA(Tyr) in the cytoplasm. tyrosyl-tRNA synthetase, encoded by TYS1 [YGR185C].
- ATP + L-arginine + tRNA(Arg) -> AMP + Arg-tRNA(Arg) + diphosphate in the cytoplasm. arginyl-tRNA synthetase, encoded by YDR341C.
- Arg-tRNA(Arg) + generic protein <-> H+ + tRNA(Arg) + L-Arginyl-protein in the cytoplasm. L-arginyl-tRNA(Arg):protein arginyltransferase, encoded by ATE1 [YGL017W]. added after new annotation (PR #142)